EMBL GEMs Marvinbryantia formatexigens DSM 14469: Glycine and Serine Metabolism
Organism: Marvinbryantia formatexigens DSM 14469
7 reactions and 10 genes.
The model file names no subsystems; reactions are grouped by the subsystem or pathway that their identifiers have in BiGG, VMH, KEGG or MetaCyc, so a group may be only a fragment of its pathway.

1. Glycerate kinase (GLYCK2), EC 2.7.1.31
   ATP + (R)-Glycerate -> D-Glycerate 2-phosphate + ADP + H+  (cytosol)
   Genes: WP_040781426.1

2. Phosphoglycerate dehydrogenase (PGCD), EC 1.1.1.95
   3-Phospho-D-glycerate + NAD+ -> 3-Phosphohydroxypyruvate + H+ + NADH  (cytosol)
   Genes: WP_006861440.1 or WP_006861875.1

3. Phosphoserine transaminase (PSERT), EC 2.6.1.52
   3-Phosphohydroxypyruvate + L-Glutamate -> 2-Oxoglutarate + O-Phospho-L-serine  (cytosol)
   Genes: WP_006861874.1

4. Phosphoserine phosphatase (L-serine) (PSP_L), EC 3.1.3.3
   H2O + O-Phospho-L-serine -> Phosphate + L-Serine  (cytosol)
   Genes: WP_006861224.1

5. Glycine hydroxymethyltransferase, reversible (GHMT2r), EC 2.1.2.1
   L-Serine + 5,6,7,8-Tetrahydrofolate <-> Glycine + H2O + 5,10-Methylenetetrahydrofolate  (cytosol)
   Genes: WP_040785179.1

6. L-serine deaminase (SERD_L), EC 4.3.1.19
   L-Serine -> Ammonium + Pyruvate  (cytosol)
   Genes: WP_006861181.1 or (WP_006861456.1 and WP_006861457.1)

7. L-threonine dehydrogenase (THRD), EC 1.1.1.103
   NAD+ + L-Threonine -> L-2-Amino-3-oxobutanoate + H+ + NADH  (cytosol)
   Genes: WP_006864571.1